Model Exported from COBRA Toolbox (emilpaulitz/PCM): transport
Organism: an organism or community that the file does not name
119 reactions and 8 genes.

1. ABC Acyl Transporter D family member 2, chloroplastic (ABCAT_h1), EC 7.-.-.-
   [FA0705] CoA 16:0 [Palmitoyl-CoA] [outerChloroplastEnvelopeMembrane] → [FA0705] CoA 16:0 [Palmitoyl-CoA] [cytosol]
   Genes: ATZin9_1G50440

2. ABC Acyl Transporter D family member 2, chloroplastic (ABCAT_h2), EC 7.-.-.-
   [FA0705] CoA 18:0 [Stearoyl-CoA] [outerChloroplastEnvelopeMembrane] → [FA0705] CoA 18:0 [Stearoyl-CoA] [cytosol]
   Genes: ATZin9_1G50440

3. ABC Acyl Transporter D family member 2, chloroplastic (ABCAT_h3), EC 7.-.-.-
   [FA0705] CoA 18:1(9Z) [Oleoyl-CoA] [outerChloroplastEnvelopeMembrane] → [FA0705] CoA 18:1(9Z) [Oleoyl-CoA] [cytosol]
   Genes: ATZin9_1G50440

4. fatty acid binding proteins (ABCAT_h4), EC 7.-.-.-
   [FA0705] CoA 18:2(9Z,12Z) [Linoleoyl-CoA] [chloroplastMembrane] → [FA0705] CoA 18:2(9Z,12Z) [Linoleoyl-CoA] [cytosol]
   Genes: ATZin9_1G50440

5. fatty acid binding proteins (ABCAT_h5), EC 7.-.-.-
   [FA0705] CoA 18:3(9Z,12Z,15Z) [Linolenoyl-CoA] [chloroplastMembrane] → [FA0705] CoA 18:3(9Z,12Z,15Z) [Linolenoyl-CoA] [cytosol]
   Genes: ATZin9_1G50440

6. protein FATTY ACID EXPORT 1, chloroplastic (FAX1_h1)
   [FA0101] FA 16:0 [chloroplast] → [FA0101] FA 16:0 [outerChloroplastEnvelopeMembrane]
   Genes: ATZin9_3G52400

7. protein FATTY ACID EXPORT 1, chloroplastic (FAX1_h2)
   [FA0101] FA 18:0 [chloroplast] → [FA0101] FA 18:0 [outerChloroplastEnvelopeMembrane]
   Genes: ATZin9_3G52400

8. Protein FATTY ACID EXPORT 1, chloroplastic (FAX1_h3)
   [FA0101] FA 18:1(9Z) [chloroplast] → [FA0101] FA 18:1(9Z) [outerChloroplastEnvelopeMembrane]
   Genes: ATZin9_3G52400

9. transport, Coenzyme-A (Tr_CoA_c1)
   CoA [cytosol] → CoA [chloroplast]

10. transport, Coenzyme-A (reversible) (Tr_CoA_c1_REV)
   CoA [chloroplast] → CoA [cytosol]

11. Fum exporter (Tr_Fum)
   Fumarate [chloroplast] → Fumarate [cytosol]

12. G6P exporter (Tr_GPT1)
   Orthophosphate [chloroplast] + beta-D-glucose 6-phosphate [cytosol] → Orthophosphate [cytosol] + beta-D-glucose 6-phosphate [chloroplast]

13. H-Cys exporter (Tr_HCys)
   Homocysteine [chloroplast] → Homocysteine [cytosol]

14. Lys exporter (Tr_Lys2)
   Lysine [chloroplast] → Lysine [cytosol]

15. NAD transporter (Tr_NDT3)
   NAD+ [cytosol] → NAD+ [chloroplast]

16. NAD transporter (reversible) (Tr_NDT3_REV)
   NAD+ [chloroplast] → NAD+ [cytosol]

17. NO2 transporter (Tr_NO2)
   Nitrite [cytosol] → Nitrite [chloroplast]

18. Polyol transporter 5 (Tr_PLT5)
   D-Ribose [cytosol] → D-Ribose [chloroplast]

19. PRPP exporter (Tr_PRPP)
   5-Phosphoribosyl 1-pyrophosphate [chloroplast] → 5-Phosphoribosyl 1-pyrophosphate [cytosol]

20. Phe exporter (Tr_Phe2)
   Phenylalanine [chloroplast] → Phenylalanine [cytosol]

21. Ser exporter (Tr_Ser2)
   Serine [chloroplast] → Serine [cytosol]

22. transport, PA (Tr_TGD_1)
   [GP1001] PA(16:0/18:2(9Z,12Z)), eukaryotic [outerChloroplastEnvelopeMembrane] → [GP1001] PA(16:0/18:2(9Z,12Z)), eukaryotic [chloroplastMembrane]
   Genes: At1g27695 and At3g06960 and ATZin9_1G28240 and ATZin9_1G57790 and ATZin9_3G29570

23. transport, PA (Tr_TGD_2)
   [GP1001] PA(18:2(9Z,12Z)/18:2(9Z,12Z)) [outerChloroplastEnvelopeMembrane] → [GP1001] PA(18:2(9Z,12Z)/18:2(9Z,12Z)) [chloroplastMembrane]
   Genes: At1g27695 and At3g06960 and ATZin9_1G28240 and ATZin9_1G57790 and ATZin9_3G29570

24. transport, PA (Tr_TGD_3)
   [GP1001] PA(18:1(9Z)_18:2(9Z,12Z)) [outerChloroplastEnvelopeMembrane] → [GP1001] PA(18:1(9Z)_18:2(9Z,12Z)) [chloroplastMembrane]
   Genes: At1g27695 and At3g06960 and ATZin9_1G28240 and ATZin9_1G57790 and ATZin9_3G29570

25. Ammonia transporter (Tr_nh4)
   Ammonia [cytosol] → Ammonia [chloroplast]

26. 2-Oxoglutaramate transporter (Tr_oxgl)
   2-Oxoglutaramate [cytosol] → 2-Oxoglutaramate [chloroplast]

27. 2-Oxosuccinamate transporter (Tr_oxsuc)
   2-Oxosuccinamate [cytosol] → 2-Oxosuccinamate [chloroplast]

28. p-ABA transporter, precursor for THF production (Tr_pABA)
   4-Aminobenzoate; p-ABA [chloroplast] → 4-Aminobenzoate; p-ABA [cytosol] + THF biosynthesis ex-/import constraint [chloroplast]

29. Tr_THF
   5,6,7,8-Tetrahydrofolate [cytosol] + THF biosynthesis ex-/import constraint [chloroplast] → 5,6,7,8-Tetrahydrofolate [chloroplast]

30. Tr_THF (reversible) (Tr_THF_REV)
   5,6,7,8-Tetrahydrofolate [chloroplast] → 5,6,7,8-Tetrahydrofolate [cytosol] + THF biosynthesis ex-/import constraint [chloroplast]

31. riboflavin transporter (Tr_riboflav)
   Riboflavin [chloroplast] → Riboflavin [cytosol]
   Note: Riboflavin produced in chloroplasts and metabolized in plastid, cytosol, mitochondrion according to Sandoval et al 2008 ( 10.1074/jbc.M803416200 )

32. trans-zeatin riboside transporter, precursor for zeatin/cytokininin production (Tr_tZrib)
   trans-Zeatin riboside [chloroplast] → trans-Zeatin riboside [cytosol]

33. Xanthoxin transporter, precursor for ABA production (Tr_xanth)
   Xanthoxin [chloroplast] → Xanthoxin [cytosol]

34. t_CLT
   gamma-L-Glutamyl-L-cysteine [chloroplast] → gamma-L-Glutamyl-L-cysteine [cytosol]

35. t_MEX
   Maltose [chloroplast] → Maltose [cytosol]

36. t_XPT_E4P
   Orthophosphate [chloroplast] + D-Erythrose 4-phosphate [cytosol] → Orthophosphate [cytosol] + Erythrose 4-phosphate [chloroplast]

37. t_XPT_R5P
   Orthophosphate [chloroplast] + D-Ribulose 5-phosphate [cytosol] → Orthophosphate [cytosol] + Ribulose 5-phosphate [chloroplast]

38. t_XPT_X5P
   Orthophosphate [chloroplast] + D-Xylulose 5-phosphate [cytosol] → Orthophosphate [cytosol] + Xylulose 5-phosphate [chloroplast]

39. t_pGlcT
   Glucose [chloroplast] → Glucose [cytosol]

40. AC diffusion (Tr_AC1)
   Acetate [cytosol] → Acetate [chloroplast]

41. AC diffusion (reversible) (Tr_AC1_REV)
   Acetate [chloroplast] → Acetate [cytosol]

42. Brittle1 protein transporter (Tr_BT11)
   Adenosine 5-monophosphate [chloroplast] → Adenosine 5-monophosphate [cytosol]

43. NAD transporter (reversible) (Tr_NDT1_REV)
   Adenosine 5-monophosphate [cytosol] + NAD+ [chloroplast] → Adenosine 5-monophosphate [chloroplast] + NAD+ [cytosol]

44. NAD transporter (Tr_NDT1)
   Adenosine 5-monophosphate [chloroplast] + NAD+ [cytosol] → Adenosine 5-monophosphate [cytosol] + NAD+ [chloroplast]

45. Brittle1 protein transporter (Tr_BT12)
   Adenosine 5-diphosphate [chloroplast] → Adenosine 5-diphosphate [cytosol]

46. NAD transporter (reversible) (Tr_NDT2_REV)
   Adenosine 5-diphosphate [cytosol] + NAD+ [chloroplast] → Adenosine 5-diphosphate [chloroplast] + NAD+ [cytosol]

47. NAD transporter (Tr_NDT2)
   Adenosine 5-diphosphate [chloroplast] + NAD+ [cytosol] → Adenosine 5-diphosphate [cytosol] + NAD+ [chloroplast]

48. t_NTT (reversible) (t_NTT_REV)
   Adenosine 5-triphosphate [chloroplast] + Adenosine 5-diphosphate [cytosol] → Adenosine 5-triphosphate [cytosol] + Adenosine 5-diphosphate [chloroplast]

49. Nucleotide transporter (Tr_NTT)
   Adenosine 5-triphosphate [cytosol] + Adenosine 5-diphosphate [chloroplast] + Orthophosphate [chloroplast] → Adenosine 5-triphosphate [chloroplast] + Adenosine 5-diphosphate [cytosol] + Orthophosphate [cytosol]

50. Brittle1 protein transporter (Tr_BT13)
   Adenosine 5-triphosphate [chloroplast] → Adenosine 5-triphosphate [cytosol]

51. Import Pi (Tr_Pi)
   3 H2O, water [cytosol] + 3 Adenosine 5-triphosphate [cytosol] → 3 Adenosine 5-diphosphate [cytosol] + 2 Orthophosphate [cytosol] + Orthophosphate [chloroplast] + 3 H+, proton [chloroplast]

52. transport, PC (reversible) (Tr_H_REV)
   H+, proton [chloroplast] → H+, proton [cytosol]

53. transport, PC (Tr_H)
   H+, proton [cytosol] → H+, proton [chloroplast]

54. Tr_Pyr_H_hc (reversible) (Tr_Pyr_H_hc_REV)
   Pyruvate [chloroplast] + H+, proton [chloroplast] → Pyruvate [cytosol] + H+, proton [cytosol]

55. Tr_Pyr_H_hc
   Pyruvate [cytosol] + H+, proton [cytosol] → Pyruvate [chloroplast] + H+, proton [chloroplast]

56. Tr_Pyr_Mal_hc
   Pyruvate [chloroplast] + Malate [cytosol] → Pyruvate [cytosol] + Malate [chloroplast]

57. Tr_Pyr_Mal_hc (reversible) (Tr_Pyr_Mal_hc_REV)
   Pyruvate [cytosol] + Malate [chloroplast] → Pyruvate [chloroplast] + Malate [cytosol]

58. t_DiT2
   Glutamate [chloroplast] + Malate [cytosol] → Glutamate [cytosol] + Malate [chloroplast]

59. Glu importer (Tr_Glu2)
   Glutamate [cytosol] → Glutamate [chloroplast]

60. t_DiT1
   alpha-Ketoglutarate, 2-Oxoglutarate [cytosol] + Malate [chloroplast] → alpha-Ketoglutarate, 2-Oxoglutarate [chloroplast] + Malate [cytosol]

61. t_DiT1b
   Oxaloacetate [cytosol] + Malate [chloroplast] → Oxaloacetate [chloroplast] + Malate [cytosol]

62. transport, Uracil (Tr_Ura)
   H+, proton [cytosol] + Uracil [cytosol] → H+, proton [chloroplast] + Uracil [chloroplast]
   Genes: ATZin9_5G12440

63. t_NTT
   Adenosine 5-triphosphate [cytosol] + Adenosine 5-diphosphate [chloroplast] → Adenosine 5-triphosphate [chloroplast] + Adenosine 5-diphosphate [cytosol]

64. transport, CMP (Tr_CMPh)
   Cytidine 5-monophosphate [chloroplast] → Cytidine 5-monophosphate [cytosol]

65. transport, CMP (reversible) (Tr_CMPh_REV)
   Cytidine 5-monophosphate [cytosol] → Cytidine 5-monophosphate [chloroplast]

66. CO2 diffusion (Tr_CO2h)
   CO2, carbon dioxide [cytosol] → CO2, carbon dioxide [chloroplast]

67. CO2 diffusion (reversible) (Tr_CO2h_REV)
   CO2, carbon dioxide [chloroplast] → CO2, carbon dioxide [cytosol]

68. transport, CTP (Tr_CTPh)
   Cytidine triphosphate [cytosol] → Cytidine triphosphate [chloroplast]

69. transport, CTP (reversible) (Tr_CTPh_REV)
   Cytidine triphosphate [chloroplast] → Cytidine triphosphate [cytosol]

70. transport, CAs (Tr_Cas_h)
   N-Carbamoyl-L-aspartate [chloroplast] → N-Carbamoyl-L-aspartate [cytosol]

71. transport, CAs (reversible) (Tr_Cas_h_REV)
   N-Carbamoyl-L-aspartate [cytosol] → N-Carbamoyl-L-aspartate [chloroplast]

72. transport, dAD (Tr_DHL_h)
   (R)-N6-dihydrolipoyl-L-lysyl-(protein) [cytosol] → (R)-N6-dihydrolipoyl-L-lysyl-(protein) [chloroplast]

73. transport, dAD (reversible) (Tr_DHL_h_REV)
   (R)-N6-dihydrolipoyl-L-lysyl-(protein) [chloroplast] → (R)-N6-dihydrolipoyl-L-lysyl-(protein) [cytosol]

74. transport, GDP (Tr_GDP)
   Guanosine diphosphate [cytosol] → Guanosine diphosphate [chloroplast]

75. transport, GDP (reversible) (Tr_GDP_REV)
   Guanosine diphosphate [chloroplast] → Guanosine diphosphate [cytosol]

76. transport, PC (Tr_GLE1)
   [GP0101] PC(16:0/18:2(9Z,12Z)) [cytosol] → [GP0101] PC(16:0/18:2(9Z,12Z)) [outerChloroplastEnvelopeMembrane]

77. transport, PC (reversible) (Tr_GLE1_REV)
   [GP0101] PC(16:0/18:2(9Z,12Z)) [outerChloroplastEnvelopeMembrane] → [GP0101] PC(16:0/18:2(9Z,12Z)) [cytosol]

78. transport, PC (Tr_GLE2)
   [GP0101] PC(18:1(9Z)_18:2(9Z,12Z)) [cytosol] → [GP0101] PC(18:1(9Z)_18:2(9Z,12Z)) [outerChloroplastEnvelopeMembrane]

79. transport, PC (reversible) (Tr_GLE2_REV)
   [GP0101] PC(18:1(9Z)_18:2(9Z,12Z)) [outerChloroplastEnvelopeMembrane] → [GP0101] PC(18:1(9Z)_18:2(9Z,12Z)) [cytosol]

80. transport, PC (Tr_GLE3)
   [GP0101] PC(18:2(9Z,12Z)/18:2(9Z,12Z)) [cytosol] → [GP0101] PC(18:2(9Z,12Z)/18:2(9Z,12Z)) [outerChloroplastEnvelopeMembrane]

81. transport, PC (reversible) (Tr_GLE3_REV)
   [GP0101] PC(18:2(9Z,12Z)/18:2(9Z,12Z)) [outerChloroplastEnvelopeMembrane] → [GP0101] PC(18:2(9Z,12Z)/18:2(9Z,12Z)) [cytosol]

82. transport, GTP (Tr_GTP)
   Guanosine triphosphate [cytosol] → Guanosine triphosphate [chloroplast]

83. transport, GTP (reversible) (Tr_GTP_REV)
   Guanosine triphosphate [chloroplast] → Guanosine triphosphate [cytosol]

84. H2O diffusion (Tr_H2Oh)
   H2O, water [cytosol] → H2O, water [chloroplast]

85. H2O diffusion (reversible) (Tr_H2Oh_REV)
   H2O, water [chloroplast] → H2O, water [cytosol]

86. H2S diffusion (Tr_H2S1)
   Hydrosulfide [cytosol] → Hydrosulfide [chloroplast]

87. H2S diffusion (reversible) (Tr_H2S1_REV)
   Hydrosulfide [chloroplast] → Hydrosulfide [cytosol]

88. transport, MOB (Tr_MOB_c1)
   3-Methyl-2-oxobutanoate [chloroplast] → 3-Methyl-2-oxobutanoate [cytosol]

89. transport, MOB (reversible) (Tr_MOB_c1_REV)
   3-Methyl-2-oxobutanoate [cytosol] → 3-Methyl-2-oxobutanoate [chloroplast]

90. transport, NAR (Tr_NAR)
   Nicotinic acid ribonucleotide [chloroplast] → Nicotinic acid ribonucleotide [cytosol]

91. transport, NAR (reversible) (Tr_NAR_REV)
   Nicotinic acid ribonucleotide [cytosol] → Nicotinic acid ribonucleotide [chloroplast]

92. O2 diffusion (Tr_O2h)
   O2, oxygen [cytosol] → O2, oxygen [chloroplast]

93. O2 diffusion (reversible) (Tr_O2h_REV)
   O2, oxygen [chloroplast] → O2, oxygen [cytosol]

94. transport, OPDA (Tr_OPDA_c1)
   [FA0201] FA 18:4;O [(15Z)-12-Oxophyto-10,15-dienoate] [chloroplastMembrane] → [FA0201] FA 18:4;O [(15Z)-12-Oxophyto-10,15-dienoate] [cytosol]

95. transport, OPDA (reversible) (Tr_OPDA_c1_REV)
   [FA0201] FA 18:4;O [(15Z)-12-Oxophyto-10,15-dienoate] [cytosol] → [FA0201] FA 18:4;O [(15Z)-12-Oxophyto-10,15-dienoate] [chloroplastMembrane]

96. transport, SA (Tr_SA)
   Shikimate [chloroplast] → Shikimate [cytosol]

97. transport, SA (reversible) (Tr_SA_REV)
   Shikimate [cytosol] → Shikimate [chloroplast]

98. SO4 diffusion (Tr_SO4)
   Sulfate [cytosol] → Sulfate [chloroplast]

99. SO4 diffusion (reversible) (Tr_SO4_REV)
   Sulfate [chloroplast] → Sulfate [cytosol]

100. TP/Pi translocator (Tr_TPT1)
   Orthophosphate [cytosol] + 3-Phosphoglycerate [chloroplast] → Orthophosphate [chloroplast] + 3-Phosphoglycerate [cytosol]

101. TP/Pi translocator (reversible) (Tr_TPT1_REV)
   Orthophosphate [chloroplast] + 3-Phosphoglycerate [cytosol] → Orthophosphate [cytosol] + 3-Phosphoglycerate [chloroplast]

102. t TPT DAP (tPT_DAP)
   Orthophosphate [cytosol] + glycerone phosphate [chloroplast] + 3-Phosphoglycerate [cytosol] → Orthophosphate [chloroplast] + Dihydroxyacetone phosphate [cytosol] + 3-Phosphoglycerate [chloroplast]

103. TP/Pi translocator (reversible) (Tr_TPT3_REV)
   Orthophosphate [chloroplast] + Dihydroxyacetone phosphate [cytosol] → Orthophosphate [cytosol] + glycerone phosphate [chloroplast]

104. TP/Pi translocator (Tr_TPT3)
   Orthophosphate [cytosol] + glycerone phosphate [chloroplast] → Orthophosphate [chloroplast] + Dihydroxyacetone phosphate [cytosol]

105. t TPT G3P (tPT_G3P)
   Orthophosphate [cytosol] + Glyceraldehyde 3-phosphate [chloroplast] + 3-Phosphoglycerate [cytosol] → Orthophosphate [chloroplast] + Glyceraldehyde 3-phosphate [cytosol] + 3-Phosphoglycerate [chloroplast]

106. TP/Pi translocator (reversible) (Tr_TPT2_REV)
   Orthophosphate [chloroplast] + Glyceraldehyde 3-phosphate [cytosol] → Orthophosphate [cytosol] + Glyceraldehyde 3-phosphate [chloroplast]

107. TP/Pi translocator (Tr_TPT2)
   Orthophosphate [cytosol] + Glyceraldehyde 3-phosphate [chloroplast] → Orthophosphate [chloroplast] + Glyceraldehyde 3-phosphate [cytosol]

108. adomet / adohcy exchange (Tr_aMet_ahCys)
   Adenosylhomocysteine [cytosol] + S-Adenosylmethionine [chloroplast] → Adenosylhomocysteine [chloroplast] + S-Adenosylmethionine [cytosol]
   Note: see doi.org/10.1104/pp.106.086975 , doi.org/10.3389/fpls.2021.643403

109. adomet / adohcy exchange (reversible) (Tr_aMet_ahCys_REV)
   Adenosylhomocysteine [chloroplast] + S-Adenosylmethionine [cytosol] → Adenosylhomocysteine [cytosol] + S-Adenosylmethionine [chloroplast]
   Note: see doi.org/10.1104/pp.106.086975 , doi.org/10.3389/fpls.2021.643403

110. transport, beta-GG (Tr_beta-GG_c)
   3-beta-D-Galactosyl-sn-glycerol [chloroplast] → 3-beta-D-Galactosyl-sn-glycerol [cytosol]

111. transport, beta-GG (reversible) (Tr_beta-GG_c_REV)
   3-beta-D-Galactosyl-sn-glycerol [cytosol] → 3-beta-D-Galactosyl-sn-glycerol [chloroplast]

112. transport, tRNA (Tr_tRNA)
   tRNA(Glu) [cytosol] → tRNA(Glu) [chloroplast]

113. transport, tRNA (reversible) (Tr_tRNA_REV)
   tRNA(Glu) [chloroplast] → tRNA(Glu) [cytosol]

114. glycolate transporter (t_GA)
   Glycolate [chloroplast] → Glycolate [cytosol] + photorespiration exchange constraint [chloroplast]

115. glycolate transporter (reversible) (t_GA_REV)
   Glycolate [cytosol] + photorespiration exchange constraint [chloroplast] → Glycolate [chloroplast]

116. glycerate transporter (reversible) (t_Gl_REV)
   D-glycerate [cytosol] + photorespiration exchange constraint [chloroplast] → Glycerate [chloroplast]

117. glycerate transporter (t_Gl)
   Glycerate [chloroplast] → D-glycerate [cytosol] + photorespiration exchange constraint [chloroplast]

118. t_PPT
   Orthophosphate [chloroplast] + Phosphoenolpyruvate [cytosol] → Orthophosphate [cytosol] + Phosphoenolpyruvate [chloroplast]

119. t_PPT (reversible) (t_PPT_REV)
   Orthophosphate [cytosol] + Phosphoenolpyruvate [chloroplast] → Orthophosphate [chloroplast] + Phosphoenolpyruvate [cytosol]

Genes: ATZin9_1G50440, ATZin9_3G52400, At1g27695, At3g06960, ATZin9_1G28240, ATZin9_1G57790, ATZin9_3G29570, ATZin9_5G12440